ubiquinol-7 biosynthesis (eukaryotic) in an organism or community that the file does not name
Subsystem of VYCS01-draft (chinnyy/Gapseq_sponge_MAGs), a genome-scale metabolic model of an organism or community that the file does not name. It holds 4 reactions and 1 gene.

1. rxn03391, EC 2.1.1.201
   S-Adenosyl-L-methionine + 2-Hexaprenyl-6-methoxy-1,4-benzoquinone → H+ + S-Adenosyl-homocysteine + 2-Hexaprenyl-3-methyl-6-methoxy-1,4-benzoquinone  (cytosol)
   Genes: contig_1_1296458_1297141

2. rxn03397_c0, EC 2.1.1.201
   S-Adenosyl-L-methionine + 2-Octaprenyl-6-methoxy-1,4-benzoquinone → H+ + S-Adenosyl-homocysteine + 2-Octaprenyl-3-methyl-6-methoxy-1,4-benzoquinone  (cytosol)
   Genes: contig_1_1296458_1297141

3. 2-Octaprenyl-6-methoxy-benzoquinol methylase, EC 2.1.1.201
   S-Adenosyl-L-methionine + 2-Octaprenyl-6-methoxy-1,4-benzoquinol → H+ + S-Adenosyl-homocysteine + 2-Octaprenyl3-methyl-6-methoxy- 1,4-benzoquinol  (cytosol)
   Genes: contig_1_1296458_1297141

4. R08774, EC 2.1.1.201
   S-Adenosyl-L-methionine + 2-Polyprenyl-6-methoxy-1,4-benzoquinone → H+ + S-Adenosyl-homocysteine + 2-Polyprenyl-3-methyl-6-methoxy-1,4-benzoquinone  (cytosol)
   Genes: contig_1_1296458_1297141